Glycerolipid metabolism in an organism or community that the file does not name
Subsystem of Ochrobactrum_SEED_model (davidarturolr/BCOM4102), a genome-scale metabolic model of an organism or community that the file does not name. It holds 3 reactions and 7 genes.
The model file names no subsystems; reactions are grouped by the subsystem or pathway that their identifiers have in BiGG, VMH, KEGG or MetaCyc, so a group may be only a fragment of its pathway.

1. ATP:glycerol 3-phosphotransferase, EC 2.7.1.30
   ATP + Glycerol ⇌ ADP + H+ + Glycerol-3-phosphate  (cytosol_0)
   Genes: fig|6666666.757262.peg.2428

2. Glycerol:NAD+ oxidoreductase, EC 1.1.1.-, 1.1.1.1, 1.1.1.21
   NAD + Glycerol ⇌ NADH + H+ + D-Glyceraldehyde  (cytosol_0)
   Genes: fig|6666666.757262.peg.530 or fig|6666666.757262.peg.1268

3. D-Glyceraldehyde:NAD+ oxidoreductase, EC 1.2.1.3
   H2O + NAD + D-Glyceraldehyde → NADH + 2 H+ + Glycerate  (cytosol_0)
   Genes: fig|6666666.757262.peg.2186 or fig|6666666.757262.peg.568 or fig|6666666.757262.peg.529 or fig|6666666.757262.peg.2213